Geraniol degradation in Salmonella enterica subsp enterica serovar Enteritidis str CHS44
Subsystem of AGORA2 Salmonella enterica subsp enterica serovar Enteritidis str CHS44, a genome-scale metabolic model of Salmonella enterica subsp enterica serovar Enteritidis str CHS44, version 2.01. It holds 4 reactions and 9 genes.

- Geranyl diphosphate + H2O <-> (3R)-Linalool + Diphosphate in the cytosol. geranyl-diphosphate diphosphate-lyase [(3R)-linalool-forming], encoded by WP_000424187.1 or SEECHS44_RS37475.
- H2O + NAD+ + trans-Citral <-> Geranic acid + 2 H+ + NADH in the cytosol. geranial:NAD+ oxidoreductase, encoded by SEECHS44_RS44350 or WP_000799940.1 or WP_001289141.1.
- 3-Hydroxy-5-methylhex-4-enoyl-CoA + NAD+ <-> 5-Methyl-3-oxo-4-hexenoyl-CoA + H+ + NADH in the cytosol. 3-hydroxy-5-methylhex-4-enoyl-CoA:NAD+ oxidoreductase, encoded by SEECHS44_RS39640 or SEECHS44_RS31985.
- 3-Hydroxy-3-(4-methylpent-3-en-1-yl)glutaryl-CoA <-> 7-Methyl-3-oxo-6-octenoyl-CoA + Acetate in the cytosol. 3-hydroxy-3-(4-methylpent-3-en-1-yl)glutaryl-CoA acetate-lyase, encoded by SEECHS44_RS39580 or WP_001029665.1.